One subsystem of Rectum.out.p_ctg.gfa.seq.fa.len.linear.fa.bin.1402 (ParkinsonLab/ChickenGIT_modeling), a genome-scale metabolic model of an organism or community that the file does not name: 3 reactions and 2 genes.

1. Formate:tetrahydrofolate ligase (ADP-forming), EC 6.3.4.3
   ATP + Formate + Tetrahydrofolate => Phosphate + ADP + 10-Formyltetrahydrofolate  (cytosol)
   Genes: Rectum_out_p_ctg_gfa_seq_fa_len_linear_f_322452_324107

2. 5,10-Methenyltetrahydrofolate 5-hydrolase(decyclizing), EC 3.5.4.9
   H2O + 5-10-Methenyltetrahydrofolate <=> H+ + 10-Formyltetrahydrofolate  (cytosol)
   Genes: Rectum_out_p_ctg_gfa_seq_fa_len_linear_f_385919_386749

3. 5,10-methylenetetrahydrofolate:NADP+ oxidoreductase, EC 1.5.1.5
   NADP + 5-10-Methylenetetrahydrofolate <=> NADPH + 5-10-Methenyltetrahydrofolate  (cytosol)
   Genes: Rectum_out_p_ctg_gfa_seq_fa_len_linear_f_385919_386749

Genes: Rectum_out_p_ctg_gfa_seq_fa_len_linear_f_322452_324107, Rectum_out_p_ctg_gfa_seq_fa_len_linear_f_385919_386749

Subsystem: formate assimilation into 5,10-methylenetetrahydrofolate